AGORA2 Escherichia coli Envira 8 11: genome-scale metabolic model of Escherichia coli Envira 8 11 (version 2.01)
AGORA2 reconstructs the metabolism of human-associated microbes: drafts from KBase/ModelSEED refined with the DEMETER pipeline (Heinken et al. 2023, PMID 36658342).

The model has 3625 reactions, 3138 metabolites and 1389 genes. Metabolites by compartment: cytosol 2010, extracellular space 564, periplasm 564.

Subsystems (reactions, genes):
- Transport, periplasmatic: 1159, 0
- Exchange/demand reaction: 584, 115
- Glycerophospholipid metabolism: 204, 75
- Drug metabolism: 185, 4
- Fatty acid synthesis: 133, 13
- Nucleotide interconversion: 86, 74
- Arginine and proline metabolism: 44, 66
- Cell wall biosynthesis: 39, 37
- Reactions with no subsystem: 39, 18
- Glycolysis/gluconeogenesis: 38, 68
- Pyruvate metabolism: 35, 68
- Xenobiotics metabolism: 35, 39
- Phenylalanine metabolism: 34, 38
- Pentose and glucuronate interconversions: 33, 50
- Valine, leucine, and isoleucine metabolism: 32, 37
- Fructose and mannose metabolism: 32, 49
- Pentose phosphate pathway: 31, 39
- Lipopolysaccharide biosynthesis: 31, 30
- Methionine and cysteine metabolism: 30, 41
- Folate metabolism: 29, 36
- Ubiquinone and other terpenoid-quinone biosynthesis: 28, 17
- Starch and sucrose metabolism: 27, 34
- Citric acid cycle: 26, 38
- Flavonoid, isoflavonoid, and polyphenol metabolism: 24, 22
- Pyrimidine synthesis: 23, 21
- Glycine, serine, alanine, and threonine metabolism: 22, 38
- Glyoxylate and dicarboxylate metabolism: 21, 43
- Lysine metabolism: 21, 23
- Fatty acid oxidation: 21, 19
- Vitamin B12 metabolism: 21, 14
- Terpenoid backbone biosynthesis: 20, 16
- Tyrosine metabolism: 19, 32
- Biotin metabolism: 19, 12
- NAD metabolism: 19, 25
- Tryptophan metabolism: 18, 26
- Aminosugar metabolism: 18, 31
- Peptide metabolism: 18, 9
- Purine catabolism: 17, 23
- Galactose metabolism: 17, 23
- Pyrimidine catabolism: 16, 18
- Propanoate metabolism: 16, 29
- Miscellaneous: 16, 31
- Histidine metabolism: 16, 18
- Vitamin B2 metabolism: 15, 19
- Thiamine metabolism: 15, 22
- Vitamin B6 metabolism: 14, 18
- CoA synthesis: 13, 11
- Glutamate metabolism: 13, 24
- Sulfur metabolism: 13, 21
- Purine synthesis: 13, 14
- Glutathione metabolism: 12, 22
- Alanine and aspartate metabolism: 12, 17
- Sphingolipid metabolism: 10, 6
- Butanoate metabolism: 9, 8
- Urea cycle: 9, 20
- Heme synthesis: 9, 10
- Inositol phosphate metabolism: 9, 9
- Ascorbate and aldarate metabolism: 8, 12
- Beta-alanine metabolism: 8, 19
- Nitrogen metabolism: 7, 6
- Aminobenzoate degradation: 6, 9
- Bile acid metabolism: 6, 2
- Plant polysaccharide degradation: 6, 6
- Nucleotide sugar metabolism: 6, 12
- N-glycan degradation: 6, 6
- Others: 6, 8
- Vitamin A metabolism: 6, 11
- Methane metabolism: 5, 6
- O-glycan degradation: 5, 3
- Unassigned: 5, 9
- Nucleotide salvage pathway: 4, 7
- Phenylpropanoid biosynthesis: 4, 2
- Cholesterol metabolism: 4, 4
- Squalene and cholesterol synthesis: 4, 6
- Geraniol degradation: 4, 9
- Zeatin biosynthesis: 3, 3
- Fluorobenzoate degradation: 3, 1
- Benzoate degradation: 3, 2
- Tetrahydrobiopterin metabolism: 3, 2
- Fatty acid biosynthesis: 3, 2
- Taurine and hypotaurine metabolism: 3, 8
- ROS detoxification: 3, 9
- Toluene degradation: 2, 3
- Atrazine degradation: 2, 4
- Oxidative phosphorylation: 2, 3
- Steroid metabolism: 2, 4
- Biosynthesis of siderophore group nonribosomal peptides: 2, 4
- Polyketide sugar unit biosynthesis: 2, 1
- Primary amine metabolism: 2, 2
- Diterpenoid biosynthesis: 2, 1
- tRNA Charging: 2, 3
- Histone phosphorylation: 2, 5
- Limonene and pinene degradation: 2, 3
- Naphthalene degradation: 2, 2
- CoA catabolism: 2, 3
- Selenoamino acid metabolism: 2, 5
- Carbon fixation pathways in prokaryotes: 1, 4
- Glycine, serine and threonine metabolism: 1, 1
- Transport, extracellular: 1, 0
- C5-branched dibasic acid metabolism: 1, 2
- Nicotine degradation: 1, 1
- Heparan sulfate degradation: 1, 1
- Glycosphingolipid metabolism: 1, 1
- Arachidonic acid metabolism: 1, 2
- D-Arginine and D-ornithine metabolism: 1, 2
- Cyanoamino acid metabolism: 1, 3
- Lipoate metabolism: 1, 2
- Carbon fixation in photosynthetic organisms: 1, 1
- Isoquinoline alkaloid biosynthesis: 1, 1
- Bile acid synthesis: 1, 7